Gut microbiome atlas model msp_0262: Methane metabolism
Organism: Ruminococcus callidus (metagenomic species pangenome msp_0262)
7 reactions.
The model file names no subsystems; reactions are grouped by the subsystem or pathway that their identifiers have in BiGG, VMH, KEGG or MetaCyc, so a group may be only a fragment of its pathway.

1. methanol:NAD+ oxidoreductase (rxn00430), EC 1.1.1.244
   NADH + Formaldehyde + H+ => NAD + Methanol  (cytosol)

2. Hydrogen:(acceptor) oxidoreductase (rxn06299), EC 1.12.98.1
   Coenzyme F420 + H2 => Reduced coenzyme F420  (cytosol)

3. carbon-monoxide,water:ferredoxin oxidoreductase (rxn07189), EC 1.2.7.4
   H2O + CO + Oxidizedferredoxin <=> CO2 + 3 H+ + Reducedferredoxin  (cytosol)

4. rxn07849, EC 1.2.99.5
   H2O + Formylmethanofuran <=> Formate + Methanofuran  (cytosol)

5. ATP:D-fructose-6-phosphate 1-phosphotransferase (rxn00545), EC 2.7.1.11
   ATP + D-fructose-6-phosphate => ADP + D-fructose-1,6-bisphosphate  (cytosol)

6. D-Fructose-1,6-bisphosphate 1-phosphohydrolase (rxn00549), EC 3.1.3.11
   H2O + D-fructose-1,6-bisphosphate => Phosphate + H+ + D-fructose-6-phosphate  (cytosol)

7. D-Fructose-1,6-bisphosphate D-glyceraldehyde-3-phosphate-lyase (rxn00786), EC 4.1.2.13
   D-fructose-1,6-bisphosphate <=> Glycerone-phosphate + Glyceraldehyde3-phosphate  (cytosol)